argininebiosynthesisIV in an organism or community that the file does not name
Subsystem of PlantCoreMetabolism v1.3.0 (NAMlab/PlantEd), a genome-scale metabolic model of an organism or community that the file does not name. It holds 12 reactions.

reaction | equation | compartment | EC | gene rule | PMID
ORNITHINE-GLU-AMINOTRANSFORASE-RXN:Ornithine--oxo-acid aminotransferase | 2-KETOGLUTARATE + L-ORNITHINE <-> L GLUTAMATE GAMMA SEMIALDEHYDE + GLT | mitochondrion | 2.6.1.13 | - | -
ORNCARBAMTRANSFER-RXN:Ornithine carbamoyltransferase | L-ORNITHINE + CARBAMOYL-P <-> PROTON + Pi + L-CITRULLINE | plastid | 2.1.3.3 | - | -
ARGSUCCINSYN-RXN:argininosuccinate synthetase | L-ASPARTATE + L-CITRULLINE + ATP -> 1.55 PROTON + AMP + L-ARGININO-SUCCINATE + PPI | plastid | 6.3.4.5 | - | -
ARGSUCCINLYA-RXN:Argininosuccinate lyase | L-ARGININO-SUCCINATE -> 0.07 PROTON + FUM + ARG | plastid | 4.3.2.1 | - | -
ORNITHINE-GLU-AMINOTRANSFORASE-RXN:Ornithine--oxo-acid aminotransferase | L-ORNITHINE + 2-KETOGLUTARATE <-> L GLUTAMATE GAMMA SEMIALDEHYDE + GLT | mitochondrion | 2.6.1.13 | - | -
ORNCARBAMTRANSFER-RXN:Ornithine carbamoyltransferase | L-ORNITHINE + CARBAMOYL-P <-> PROTON + Pi + L-CITRULLINE | plastid | 2.1.3.3 | - | -
ARGSUCCINSYN-RXN:argininosuccinate synthetase | L-ASPARTATE + L-CITRULLINE + ATP -> L-ARGININO-SUCCINATE + 1.55 PROTON + AMP + PPI | plastid | 6.3.4.5 | - | -
ARGSUCCINLYA-RXN:Argininosuccinate lyase | L-ARGININO-SUCCINATE -> ARG + 0.07 PROTON + FUM | plastid | 4.3.2.1 | - | -
ORNITHINE-GLU-AMINOTRANSFORASE-RXN:Ornithine--oxo-acid aminotransferase | L-ORNITHINE + 2-KETOGLUTARATE <-> L GLUTAMATE GAMMA SEMIALDEHYDE + GLT | mitochondrion | 2.6.1.13 | - | -
ORNCARBAMTRANSFER-RXN:Ornithine carbamoyltransferase | L-ORNITHINE + CARBAMOYL-P <-> PROTON + Pi + L-CITRULLINE | plastid | 2.1.3.3 | - | -
ARGSUCCINSYN-RXN:argininosuccinate synthetase | L-ASPARTATE + L-CITRULLINE + ATP -> L-ARGININO-SUCCINATE + 1.55 PROTON + AMP + PPI | plastid | 6.3.4.5 | - | -
ARGSUCCINLYA-RXN:Argininosuccinate lyase | L-ARGININO-SUCCINATE -> ARG + 0.07 PROTON + FUM | plastid | 4.3.2.1 | - | -